Exchange and demand reactions in Corynebacterium pseudodiphtheriticum DSM 44287
Subsystem of EMBL GEMs Corynebacterium pseudodiphtheriticum DSM 44287, a genome-scale metabolic model of Corynebacterium pseudodiphtheriticum DSM 44287. It holds 118 reactions.

Boundary reactions, extracellular space, both ways: D-Glucose; H2O; H+; L-Leucine; 3-Methylbutanoic acid; L-alanine-D-glutamate-meso-2,6-diaminoheptanedioate; L-Alanine; Chloride; L-alanine-D-glutamate-meso-2,6-diaminoheptanedioate-D-alanine; 5-Dehydro-D-gluconate; 4-Aminobutanoate; Acetaldehyde; Choline; Phosphate; Acetyl-cystine-bimane; Ammonium; 2-Oxoglutarate; L-Malate; D-Alanyl-D-alanine; L-Asparagine; D-Alanine; L-Glutamine; Glycine; L-Serine; L-Threonine; Cys-Gly; N-Acetyl-D-glucosamine(anhydrous)N-Acetylmuramic acid; Fe3+; L-Lysine; Ornithine; L-Aspartate; Arsenite; Arsenate; Potassium; L-Proline; Beta-Alanine; Bimane; Calcium; Catechol; Citrate; L-Citrulline; Magnesium; Mn2+; Co2+; Zinc; Succinate; CO2; Cu2+; Cyanate; O2; L-Glutamate; Cytidine; Decanoate (n-C10:0); Dodecanoate (n-C12:0); D-Lactate; D-Serine; Hexadecanoate (n-C16:0); Octadecenoate (n-C18:1); Tetradecanoate (n-C14:0); Ethanolamine; Formaldehyde; Fe2+; Folate; L-Fucose; Fumarate; Sn-Glycero-3-phosphoethanolamine; D-Galactose; D-Gluconate; D Gluconate; D-Glucuronate; Glycerol 3-phosphate; Glycine betaine; Glycolate; Guanine; Hydrogen sulfide; Protoheme; 4-Hydroxyphenylacetate; Hypoxanthine; Hexanoate (n-C6:0); Taurine; Isocitrate; Indole 3 acetaldehyde; L-Idonate; L-Isoleucine; Myo-Inositol; Lactose; L-Lactate; Maltoheptaose; Two linked disacharide pentapeptide murein units (uncrosslinked, middle of chain); Two disacharide linked murein units, pentapeptide crosslinked tetrapeptide (A2pm->D-ala) (middle of chain); Two disacharide linked murein units, pentapeptide corsslinked tripeptide (A2pm->A2pm) (middle of chain); Three linked disacharide pentapeptide murein units (uncrosslinked, middle of chain); Three disacharide linked murein units (pentapeptide crosslinked tetrapeptide (A2pm->D-ala) tetrapeptide corsslinked tetrapeptide (A2pm->D-ala)) (middle of chain); L-Methionine; Molybdate; Undecaprenyl-diphospho-N-acetylmuramoyl-(N-acetylglucosamine)-L-ala-D-glu-meso-2,6-diaminopimeloyl-D-ala-D-ala; Undecaprenyl diphosphate; Nitrous oxide; Nitrite; Nitrate; Nitric oxide; Undecaprenyl diphosphate galactose-rhamnose-mannose-abequose-acetyl; Octanoate (n-C8:0); (R)-Pantothenate; Propionate (n-C3:0); L-Prolinylglycine; Putrescine; L-Valine; Spermidine; Urea; D-Ribose; Shikimate; Sulfur; Thymine; Trehalose; Uracil.

Boundary reactions, cytosol, leaves the system: 4-Hydroxy-benzyl alcohol; Bis-molybdopterin guanine dinucleotide.